A KEGG organism pathway
Organism: Paenibacillus sp. RUD330 (Prokaryotes > Bacteria > Bacilli > Paenibacillus)
The steps and any description are KEGG's general ones. This genome's genes are matched to them by orthology.
Only part of this genome's gene assignments is listed here.

## Genes
  pfkA (CIC07_01125): 6-phosphofructokinase 1 [K00850; EC 2.7.1.11]
  ppk1 (CIC07_09880): polyphosphate kinase [K00937; EC 2.7.4.1]
  pnp (CIC07_05595): polyribonucleotide nucleotidyltransferase [K00962; EC 2.7.7.8]
  eno (CIC07_18380): enolase 1/2/3 [K01689; EC 4.2.1.11]
  recQ (CIC07_09845): ATP-dependent DNA helicase RecQ [K03654; EC 5.6.2.4]
  hfq (CIC07_03300): host factor-I protein [K03666]
  dnaK (CIC07_07670): molecular chaperone DnaK [K04043]
  groL (CIC07_23490): chaperonin GroEL [K04077; EC 5.6.1.7]
  CIC07_01150: DEAD/DEAH box helicase [K05592; EC 5.6.2.7]
  CIC07_01265: DEAD/DEAH box helicase [K05592; EC 5.6.2.7]
  CIC07_05555: ribonuclease J [K12574; EC 3.1.-.-]
  rny (CIC07_05475): ribonucrease Y [K18682; EC 3.1.-.-]

The pathway described above: RNA degradation - Paenibacillus sp. RUD330
KEGG pathway prud03018
Class: Genetic Information Processing > Folding, sorting and degradation
